# Fatty acid metabolism - Sulfitobacter sp. CB2047
KEGG pathway sulb01212
Organism: Sulfitobacter sp. CB2047 (Prokaryotes > Bacteria > Alphaproteobacteria > Sulfitobacter)
Projected from a reference pathway through KEGG orthologs, so not all of it need apply to this organism.
Only part of this genome's gene assignments is listed here.
Class: Pathway map

beta-Oxidation (module M00087, complete in this genome)
1. Palmitoyl-CoA => trans-Hexadec-2-enoyl-CoA. Palmitoyl-CoA + FAD <=> trans-Hexadec-2-enoyl-CoA + FADH2 (R01279, EC 1.3.8.7). Catalysed by acyl-CoA dehydrogenase: IV89_000236.
2. trans-Hexadec-2-enoyl-CoA <=> (S)-3-Hydroxyhexadecanoyl-CoA. (S)-3-Hydroxyhexadecanoyl-CoA <=> trans-Hexadec-2-enoyl-CoA + H2O (R04738, EC 4.2.1.17). Catalysed by 3-hydroxyacyl-CoA dehydrogenase / enoyl-CoA hydratase / 3-hydroxybutyryl-CoA epimerase: IV89_001082.
3. (S)-3-Hydroxyhexadecanoyl-CoA <=> 3-Oxopalmitoyl-CoA. (S)-3-Hydroxyhexadecanoyl-CoA + NAD+ <=> 3-Oxopalmitoyl-CoA + NADH + H+ (R04737, EC 1.1.1.35). Catalysed by 3-hydroxyacyl-CoA dehydrogenase / enoyl-CoA hydratase / 3-hydroxybutyryl-CoA epimerase: IV89_001082.
4. 3-Oxopalmitoyl-CoA <=> Tetradecanoyl-CoA + Acetyl-CoA. Reaction R03991.
5. Tetradecanoyl-CoA => trans-Tetradec-2-enoyl-CoA. Tetradecanoyl-CoA + FAD <=> trans-Tetradec-2-enoyl-CoA + FADH2 (R03990, EC 1.3.8.7). Catalysed by acyl-CoA dehydrogenase: IV89_000236.
6. trans-Tetradec-2-enoyl-CoA <=> (S)-3-Hydroxytetradecanoyl-CoA. (S)-3-Hydroxytetradecanoyl-CoA <=> trans-Tetradec-2-enoyl-CoA + H2O (R04740, EC 4.2.1.17). Catalysed by 3-hydroxyacyl-CoA dehydrogenase / enoyl-CoA hydratase / 3-hydroxybutyryl-CoA epimerase: IV89_001082.
7. (S)-3-Hydroxytetradecanoyl-CoA <=> 3-Oxotetradecanoyl-CoA. (S)-3-Hydroxytetradecanoyl-CoA + NAD+ <=> 3-Oxotetradecanoyl-CoA + NADH (R04739, EC 1.1.1.35). Catalysed by 3-hydroxyacyl-CoA dehydrogenase / enoyl-CoA hydratase / 3-hydroxybutyryl-CoA epimerase: IV89_001082.
8. 3-Oxotetradecanoyl-CoA <=> Lauroyl-CoA + Acetyl-CoA. Reaction R03858.
9. Lauroyl-CoA => 2-trans-Dodecenoyl-CoA. Lauroyl-CoA + FAD <=> 2-trans-Dodecenoyl-CoA + FADH2 (R03857, EC 1.3.8.7). Catalysed by acyl-CoA dehydrogenase: IV89_000236.
10. 2-trans-Dodecenoyl-CoA <=> (S)-3-Hydroxydodecanoyl-CoA. (S)-3-Hydroxydodecanoyl-CoA <=> 2-trans-Dodecenoyl-CoA + H2O (R04170, EC 4.2.1.17). Catalysed by 3-hydroxyacyl-CoA dehydrogenase / enoyl-CoA hydratase / 3-hydroxybutyryl-CoA epimerase: IV89_001082.
11. (S)-3-Hydroxydodecanoyl-CoA <=> 3-Oxododecanoyl-CoA. (S)-3-Hydroxydodecanoyl-CoA + NAD+ <=> 3-Oxododecanoyl-CoA + NADH + H+ (R04741, EC 1.1.1.35). Catalysed by 3-hydroxyacyl-CoA dehydrogenase / enoyl-CoA hydratase / 3-hydroxybutyryl-CoA epimerase: IV89_001082.
12. 3-Oxododecanoyl-CoA <=> Decanoyl-CoA + Acetyl-CoA. Reaction R04742.
13. Decanoyl-CoA => trans-Dec-2-enoyl-CoA. Decanoyl-CoA + FAD <=> trans-Dec-2-enoyl-CoA + FADH2 (R04754, EC 1.3.8.7). Catalysed by acyl-CoA dehydrogenase: IV89_000236.
14. trans-Dec-2-enoyl-CoA <=> (S)-Hydroxydecanoyl-CoA. (S)-Hydroxydecanoyl-CoA <=> trans-Dec-2-enoyl-CoA + H2O (R04744, EC 4.2.1.17). Catalysed by 3-hydroxyacyl-CoA dehydrogenase / enoyl-CoA hydratase / 3-hydroxybutyryl-CoA epimerase: IV89_001082.
15. (S)-Hydroxydecanoyl-CoA <=> 3-Oxodecanoyl-CoA. Reaction R04743.
16. 3-Oxodecanoyl-CoA <=> Octanoyl-CoA + Acetyl-CoA. Reaction R03778.
17. Octanoyl-CoA => trans-Oct-2-enoyl-CoA. Octanoyl-CoA + FAD <=> trans-Oct-2-enoyl-CoA + FADH2 (R03777, EC 1.3.8.7). Catalysed by acyl-CoA dehydrogenase: IV89_000236.
18. trans-Oct-2-enoyl-CoA <=> (S)-3-Hydroxyoctanoyl-CoA. (S)-3-Hydroxyoctanoyl-CoA <=> trans-Oct-2-enoyl-CoA + H2O (R04746, EC 4.2.1.17). Catalysed by 3-hydroxyacyl-CoA dehydrogenase / enoyl-CoA hydratase / 3-hydroxybutyryl-CoA epimerase: IV89_001082.
19. (S)-3-Hydroxyoctanoyl-CoA <=> 3-Oxooctanoyl-CoA. (S)-3-Hydroxyoctanoyl-CoA + NAD+ <=> 3-Oxooctanoyl-CoA + NADH + H+ (R04745, EC 1.1.1.35). Catalysed by 3-hydroxyacyl-CoA dehydrogenase / enoyl-CoA hydratase / 3-hydroxybutyryl-CoA epimerase: IV89_001082.
20. 3-Oxooctanoyl-CoA <=> Hexanoyl-CoA + Acetyl-CoA. Reaction R04747.
21. Hexanoyl-CoA => trans-Hex-2-enoyl-CoA. Hexanoyl-CoA + FAD <=> trans-Hex-2-enoyl-CoA + FADH2 (R04751, EC 1.3.8.7). Catalysed by acyl-CoA dehydrogenase: IV89_000236.
22. trans-Hex-2-enoyl-CoA <=> (S)-Hydroxyhexanoyl-CoA. (S)-Hydroxyhexanoyl-CoA <=> trans-Hex-2-enoyl-CoA + H2O (R04749, EC 4.2.1.17). Catalysed by 3-hydroxyacyl-CoA dehydrogenase / enoyl-CoA hydratase / 3-hydroxybutyryl-CoA epimerase: IV89_001082.
23. (S)-Hydroxyhexanoyl-CoA <=> 3-Oxohexanoyl-CoA. (S)-Hydroxyhexanoyl-CoA + NAD+ <=> 3-Oxohexanoyl-CoA + NADH + H+ (R04748, EC 1.1.1.35). Catalysed by 3-hydroxyacyl-CoA dehydrogenase / enoyl-CoA hydratase / 3-hydroxybutyryl-CoA epimerase: IV89_001082.
24. 3-Oxohexanoyl-CoA <=> Butanoyl-CoA + Acetyl-CoA. Reaction R01177.
25. Butanoyl-CoA <=> Crotonoyl-CoA. Butanoyl-CoA + FAD <=> FADH2 + Crotonoyl-CoA (R01175, EC 1.3.8.7). Catalysed by acyl-CoA dehydrogenase: IV89_000236.
26. Crotonoyl-CoA <=> (S)-3-Hydroxybutanoyl-CoA. (S)-3-Hydroxybutanoyl-CoA <=> Crotonoyl-CoA + H2O (R03026, EC 4.2.1.17). Catalysed by 3-hydroxyacyl-CoA dehydrogenase / enoyl-CoA hydratase / 3-hydroxybutyryl-CoA epimerase: IV89_001082.
27. (S)-3-Hydroxybutanoyl-CoA <=> Acetoacetyl-CoA. (S)-3-Hydroxybutanoyl-CoA + NAD+ <=> Acetoacetyl-CoA + NADH + H+ (R01975, EC 1.1.1.35). Catalysed by 3-hydroxyacyl-CoA dehydrogenase / enoyl-CoA hydratase / 3-hydroxybutyryl-CoA epimerase: IV89_001082.
28. Acetoacetyl-CoA <=> Acetyl-CoA. Reaction R00238.

Fatty acid biosynthesis, elongation (module M00083, complete in this genome)
1. Acetyl-[acyl-carrier protein] + Malonyl-[acyl-carrier protein] => Acetoacetyl-[acp]. Acetyl-[acyl-carrier protein] + Malonyl-[acyl-carrier protein] <=> Acetoacetyl-[acp] + CO2 + Acyl-carrier protein (R04355, EC 2.3.1.179, 2.3.1.41). Catalysed by 3-oxoacyl-[acyl-carrier-protein] synthase I: fabB (IV89_001114); 3-oxoacyl-[acyl-carrier-protein] synthase II: fabF (IV89_002123).
2. Acetoacetyl-[acp] => (3R)-3-Hydroxybutanoyl-[acyl-carrier protein]. Reaction R04533.
3. (3R)-3-Hydroxybutanoyl-[acyl-carrier protein] => But-2-enoyl-[acyl-carrier protein]. (3R)-3-Hydroxybutanoyl-[acyl-carrier protein] <=> But-2-enoyl-[acyl-carrier protein] + H2O (R04428, EC 4.2.1.59). Catalysed by 3-hydroxyacyl-[acyl-carrier protein] dehydratase / trans-2-decenoyl-[acyl-carrier protein] isomerase: fabA (IV89_001115); 3-hydroxyacyl-[acyl-carrier-protein] dehydratase: fabZ (IV89_001840).
4. But-2-enoyl-[acyl-carrier protein] => Butyryl-[acp]. Reaction R04429 or R04430.
5. Butyryl-[acp] + Malonyl-[acyl-carrier protein] => 3-Oxohexanoyl-[acp]. Butyryl-[acp] + Malonyl-[acyl-carrier protein] <=> 3-Oxohexanoyl-[acp] + CO2 + Acyl-carrier protein (R04952, EC 2.3.1.179, 2.3.1.41). Catalysed by 3-oxoacyl-[acyl-carrier-protein] synthase I: fabB; 3-oxoacyl-[acyl-carrier-protein] synthase II: fabF.
6. 3-Oxohexanoyl-[acp] => (3R)-3-Hydroxyhexanoyl-[acyl-carrier protein]. Reaction R04953.
7. (3R)-3-Hydroxyhexanoyl-[acyl-carrier protein] => trans-Hex-2-enoyl-[acp]. (3R)-3-Hydroxyhexanoyl-[acyl-carrier protein] <=> trans-Hex-2-enoyl-[acp] + H2O (R04954, EC 4.2.1.59). Catalysed by 3-hydroxyacyl-[acyl-carrier protein] dehydratase / trans-2-decenoyl-[acyl-carrier protein] isomerase: fabA; 3-hydroxyacyl-[acyl-carrier-protein] dehydratase: fabZ.
8. trans-Hex-2-enoyl-[acp] => Hexanoyl-[acp]. Reaction R04955 or R04956.
9. Hexanoyl-[acp] + Malonyl-[acyl-carrier protein] => 3-Oxooctanoyl-[acp]. Hexanoyl-[acp] + Malonyl-[acyl-carrier protein] <=> 3-Oxooctanoyl-[acp] + CO2 + Acyl-carrier protein (R04957, EC 2.3.1.179, 2.3.1.41). Catalysed by 3-oxoacyl-[acyl-carrier-protein] synthase I: fabB; 3-oxoacyl-[acyl-carrier-protein] synthase II: fabF.
10. 3-Oxooctanoyl-[acp] => (3R)-3-Hydroxyoctanoyl-[acyl-carrier protein]. Reaction R04536.
11. (3R)-3-Hydroxyoctanoyl-[acyl-carrier protein] => trans-Oct-2-enoyl-[acp]. (3R)-3-Hydroxyoctanoyl-[acyl-carrier protein] <=> trans-Oct-2-enoyl-[acp] + H2O (R04537, EC 4.2.1.59). Catalysed by 3-hydroxyacyl-[acyl-carrier protein] dehydratase / trans-2-decenoyl-[acyl-carrier protein] isomerase: fabA; 3-hydroxyacyl-[acyl-carrier-protein] dehydratase: fabZ.
12. trans-Oct-2-enoyl-[acp] => Octanoyl-[acp]. Reaction R04958 or R04959.
13. Octanoyl-[acp] + Malonyl-[acyl-carrier protein] => 3-Oxodecanoyl-[acp]. Octanoyl-[acp] + Malonyl-[acyl-carrier protein] <=> 3-Oxodecanoyl-[acp] + CO2 + Acyl-carrier protein (R04960, EC 2.3.1.179, 2.3.1.41). Catalysed by 3-oxoacyl-[acyl-carrier-protein] synthase I: fabB; 3-oxoacyl-[acyl-carrier-protein] synthase II: fabF.
14. 3-Oxodecanoyl-[acp] => (3R)-3-Hydroxydecanoyl-[acyl-carrier protein]. Reaction R04534.
15. (3R)-3-Hydroxydecanoyl-[acyl-carrier protein] => trans-Dec-2-enoyl-[acp]. (3R)-3-Hydroxydecanoyl-[acyl-carrier protein] <=> trans-Dec-2-enoyl-[acp] + H2O (R04535, EC 4.2.1.59). Catalysed by 3-hydroxyacyl-[acyl-carrier protein] dehydratase / trans-2-decenoyl-[acyl-carrier protein] isomerase: fabA; 3-hydroxyacyl-[acyl-carrier-protein] dehydratase: fabZ.
16. trans-Dec-2-enoyl-[acp] => Decanoyl-[acp]. Reaction R04961 or R04962.
17. Decanoyl-[acp] + Malonyl-[acyl-carrier protein] => 3-Oxododecanoyl-[acp]. Decanoyl-[acp] + Malonyl-[acyl-carrier protein] <=> 3-Oxododecanoyl-[acp] + CO2 + Acyl-carrier protein (R04963, EC 2.3.1.179, 2.3.1.41). Catalysed by 3-oxoacyl-[acyl-carrier-protein] synthase I: fabB; 3-oxoacyl-[acyl-carrier-protein] synthase II: fabF.
18. 3-Oxododecanoyl-[acp] => (3R)-3-Hydroxydodecanoyl-[acyl-carrier protein]. Reaction R04964.
19. (3R)-3-Hydroxydodecanoyl-[acyl-carrier protein] => trans-Dodec-2-enoyl-[acp]. (3R)-3-Hydroxydodecanoyl-[acyl-carrier protein] <=> trans-Dodec-2-enoyl-[acp] + H2O (R04965, EC 4.2.1.59). Catalysed by 3-hydroxyacyl-[acyl-carrier protein] dehydratase / trans-2-decenoyl-[acyl-carrier protein] isomerase: fabA; 3-hydroxyacyl-[acyl-carrier-protein] dehydratase: fabZ.
20. trans-Dodec-2-enoyl-[acp] => Dodecanoyl-[acyl-carrier protein]. Reaction R04724 or R04725.
21. Dodecanoyl-[acyl-carrier protein] + Malonyl-[acyl-carrier protein] => 3-Oxotetradecanoyl-[acp]. Dodecanoyl-[acyl-carrier protein] + Malonyl-[acyl-carrier protein] <=> 3-Oxotetradecanoyl-[acp] + CO2 + Acyl-carrier protein (R04726, EC 2.3.1.179, 2.3.1.41). Catalysed by 3-oxoacyl-[acyl-carrier-protein] synthase I: fabB; 3-oxoacyl-[acyl-carrier-protein] synthase II: fabF.
22. 3-Oxotetradecanoyl-[acp] => (3R)-3-Hydroxytetradecanoyl-[acyl-carrier protein]. Reaction R04566.
23. (3R)-3-Hydroxytetradecanoyl-[acyl-carrier protein] => trans-Tetradec-2-enoyl-[acp]. (3R)-3-Hydroxytetradecanoyl-[acyl-carrier protein] <=> trans-Tetradec-2-enoyl-[acp] + H2O (R04568, EC 4.2.1.59). Catalysed by 3-hydroxyacyl-[acyl-carrier protein] dehydratase / trans-2-decenoyl-[acyl-carrier protein] isomerase: fabA; 3-hydroxyacyl-[acyl-carrier-protein] dehydratase: fabZ.
24. trans-Tetradec-2-enoyl-[acp] => Tetradecanoyl-[acp]. Reaction R04966 or R04967.
25. Tetradecanoyl-[acp] + Malonyl-[acyl-carrier protein] => 3-Oxohexadecanoyl-[acp]. Tetradecanoyl-[acp] + Malonyl-[acyl-carrier protein] <=> 3-Oxohexadecanoyl-[acp] + CO2 + Acyl-carrier protein (R04968, EC 2.3.1.179, 2.3.1.41). Catalysed by 3-oxoacyl-[acyl-carrier-protein] synthase I: fabB; 3-oxoacyl-[acyl-carrier-protein] synthase II: fabF.
26. 3-Oxohexadecanoyl-[acp] => (3R)-3-Hydroxypalmitoyl-[acyl-carrier protein]. Reaction R04543.
27. (3R)-3-Hydroxypalmitoyl-[acyl-carrier protein] => trans-Hexadec-2-enoyl-[acp]. (3R)-3-Hydroxypalmitoyl-[acyl-carrier protein] <=> trans-Hexadec-2-enoyl-[acp] + H2O (R04544, EC 4.2.1.59). Catalysed by 3-hydroxyacyl-[acyl-carrier protein] dehydratase / trans-2-decenoyl-[acyl-carrier protein] isomerase: fabA; 3-hydroxyacyl-[acyl-carrier-protein] dehydratase: fabZ.
28. trans-Hexadec-2-enoyl-[acp] => Hexadecanoyl-[acp]. Reaction R04969 or R04970.

Fatty acid biosynthesis, initiation (module M00082, partly present)
1. Acetyl-CoA => Malonyl-CoA. ATP + Acetyl-CoA + HCO3- <=> ADP + Orthophosphate + Malonyl-CoA (R00742, EC 6.4.1.2). Catalysed by acetyl-CoA carboxylase, biotin carboxylase subunit: accC (IV89_002152); acetyl-CoA carboxylase carboxyl transferase subunit alpha: IV89_003046; acetyl-CoA carboxylase carboxyl transferase subunit beta: IV89_000541; acetyl-CoA carboxylase biotin carboxyl carrier protein: accB (IV89_002151).
2. Malonyl-CoA => Malonyl-[acyl-carrier protein]. Malonyl-CoA + Acyl-carrier protein <=> CoA + Malonyl-[acyl-carrier protein] (R01626, EC 2.3.1.39). Catalysed by [acyl-carrier-protein] S-malonyltransferase: fabD (IV89_002127).
3. From the substrate of step 1: Acetyl-CoA => Acetyl-[acyl-carrier protein]. Reaction R01624.
4. Acetyl-[acyl-carrier protein] + Malonyl-[acyl-carrier protein] => Acetoacetyl-[acp]. Reaction R04355 (fabB, fabF), as in step 1 of module M00083.

Further reactions
  Hexadecanoic acid => Palmitoyl-CoA. ATP + Hexadecanoic acid + CoA <=> AMP + Palmitoyl-CoA + Diphosphate (R01280, EC 6.2.1.3). Catalysed by long-chain-fatty-acid---CoA ligase: IV89_000037.
  Hexadecanoyl-[acp] => 3-Oxostearoyl-[acp]. Hexadecanoyl-[acp] + Malonyl-[acyl-carrier protein] <=> 3-Oxostearoyl-[acp] + Acyl-carrier protein + CO2 (R07762, EC 2.3.1.179, 2.3.1.41). Catalysed by 3-oxoacyl-[acyl-carrier-protein] synthase I: fabB; 3-oxoacyl-[acyl-carrier-protein] synthase II: fabF.
  (3R)-3-Hydroxyoctadecanoyl-[acyl-carrier protein] => (2E)-Octadecenoyl-[acp]. (3R)-3-Hydroxyoctadecanoyl-[acyl-carrier protein] <=> (2E)-Octadecenoyl-[acp] + H2O (R07764, EC 2.3.1.-, 4.2.1.-). Catalysed by 3-hydroxyacyl-[acyl-carrier-protein] dehydratase: fabZ.

Modules complete in this genome
  beta-Oxidation, acyl-CoA synthesis (M00086)
  Fatty acid biosynthesis, elongation (M00083)
  beta-Oxidation (M00087)
